EMBL GEMs Blautia hansenii DSM 20583: Cell Envelope Biosynthesis
Organism: Blautia hansenii DSM 20583
100 reactions and 31 genes.
The model file names no subsystems; reactions are grouped by the subsystem or pathway that their identifiers have in BiGG, VMH, KEGG or MetaCyc, so a group may be only a fragment of its pathway.

1. 3-oxoacyl-[acyl-carrier-protein] reductase (n-C4:0) (3OAR40), EC 1.1.1.100
   Acetoacetyl-ACP + H+ + NADPH ⇌ (3R)-3-Hydroxyacyl-[acyl-carrier protein] + NADP+  (cytosol)
   Genes: fabG [WP_003019871_1] or CGC63_RS13335 [WP_003023072_1]

2. 3-hydroxyacyl-[acyl-carrier-protein] dehydratase (n-C4:0) (3HAD40), EC 4.2.1.58
   (3R)-3-Hydroxyacyl-[acyl-carrier protein] → But-2-enoyl-[acyl-carrier protein] + H2O  (cytosol)
   Genes: fabZ [WP_003019878_1]

3. Enoyl-[acyl-carrier-protein] reductase (NADH) (n-C4:0) (EAR40x), EC 2.3.1.-
   But-2-enoyl-[acyl-carrier protein] + H+ + NADH → Butyryl-ACP (n-C4:0ACP) + NAD+  (cytosol)

4. 3-oxoacyl-[acyl-carrier-protein] synthase (n-C6:0) (3OAS60), EC 2.3.1.86
   Butyryl-ACP (n-C4:0ACP) + H+ + Malonyl-[acyl-carrier protein] → 3-Oxohexanoyl-[acyl-carrier protein] + Acyl carrier protein + CO2  (cytosol)
   Genes: fabF [WP_003019874_1] or CGC63_RS05820 [WP_004222655_1]

5. 3-oxoacyl-[acyl-carrier-protein] reductase (n-C6:0) (3OAR60), EC 2.3.1.86
   3-Oxohexanoyl-[acyl-carrier protein] + H+ + NADPH ⇌ (R)-3-Hydroxyhexanoyl-[acyl-carrier protein] + NADP+  (cytosol)
   Genes: fabG [WP_003019871_1] or CGC63_RS13335 [WP_003023072_1]

6. 3-hydroxyacyl-[acyl-carrier-protein] dehydratase (n-C6:0) (3HAD60), EC 4.2.1.59
   (R)-3-Hydroxyhexanoyl-[acyl-carrier protein] → H2O + Trans-Hex-2-enoyl-[acyl-carrier protein]  (cytosol)
   Genes: fabZ [WP_003019878_1]

7. Enoyl-[acyl-carrier-protein] reductase (NADH) (n-C6:0) (EAR60x), EC 2.3.1.-
   H+ + NADH + Trans-Hex-2-enoyl-[acyl-carrier protein] → Hexanoyl-ACP (n-C6:0ACP) + NAD+  (cytosol)

8. 3-oxoacyl-[acyl-carrier-protein] synthase (n-C8:0) (3OAS80), EC 2.3.1.86
   H+ + Hexanoyl-ACP (n-C6:0ACP) + Malonyl-[acyl-carrier protein] → 3-Oxooctanoyl-[acyl-carrier protein] + Acyl carrier protein + CO2  (cytosol)
   Genes: fabF [WP_003019874_1] or CGC63_RS05820 [WP_004222655_1]

9. 3-oxoacyl-[acyl-carrier-protein] reductase (n-C8:0) (3OAR80), EC 2.3.1.86
   3-Oxooctanoyl-[acyl-carrier protein] + H+ + NADPH ⇌ (R)-3-Hydroxyoctanoyl-[acyl-carrier protein] + NADP+  (cytosol)
   Genes: fabG [WP_003019871_1] or CGC63_RS13335 [WP_003023072_1]

10. 3-hydroxyacyl-[acyl-carrier-protein] dehydratase (n-C8:0) (3HAD80), EC 4.2.1.59
   (R)-3-Hydroxyoctanoyl-[acyl-carrier protein] → H2O + Trans-Oct-2-enoyl-[acyl-carrier protein]  (cytosol)
   Genes: fabZ [WP_003019878_1]

11. Enoyl-[acyl-carrier-protein] reductase (NADH) (n-C8:0) (EAR80x), EC 2.3.1.-
   H+ + NADH + Trans-Oct-2-enoyl-[acyl-carrier protein] → NAD+ + Octanoyl-ACP (n-C8:0ACP)  (cytosol)

12. 3-oxoacyl-[acyl-carrier-protein] synthase (n-C10:0) (3OAS100), EC 2.3.1.86
   H+ + Malonyl-[acyl-carrier protein] + Octanoyl-ACP (n-C8:0ACP) → 3-Oxodecanoyl-[acyl-carrier protein] + Acyl carrier protein + CO2  (cytosol)
   Genes: fabF [WP_003019874_1] or CGC63_RS05820 [WP_004222655_1]

13. 3-oxoacyl-[acyl-carrier-protein] reductase (n-C10:0) (3OAR100), EC 2.3.1.86
   3-Oxodecanoyl-[acyl-carrier protein] + H+ + NADPH ⇌ (R)-3-Hydroxydecanoyl-[acyl-carrier protein] + NADP+  (cytosol)
   Genes: fabG [WP_003019871_1] or CGC63_RS13335 [WP_003023072_1]

14. 3-hydroxyacyl-[acyl-carrier-protein] dehydratase (n-C10:0) (3HAD100), EC 4.2.1.59
   (R)-3-Hydroxydecanoyl-[acyl-carrier protein] → H2O + Trans-Dec-2-enoyl-[acyl-carrier protein]  (cytosol)
   Genes: fabZ [WP_003019878_1]

15. Enoyl-[acyl-carrier-protein] reductase (NADPH) (n-C10:0) (EAR100y), EC 2.3.1.86
   H+ + NADPH + Trans-Dec-2-enoyl-[acyl-carrier protein] → Decanoyl-ACP (n-C10:0ACP) + NADP+  (cytosol)

16. 3-oxoacyl-[acyl-carrier-protein] synthase (n-C12:0) (3OAS120), EC 2.3.1.86
   Decanoyl-ACP (n-C10:0ACP) + H+ + Malonyl-[acyl-carrier protein] → 3-Oxododecanoyl-[acyl-carrier protein] + Acyl carrier protein + CO2  (cytosol)
   Genes: fabF [WP_003019874_1] or CGC63_RS05820 [WP_004222655_1]

17. 3-oxoacyl-[acyl-carrier-protein] reductase (n-C12:0) (3OAR120), EC 2.3.1.86
   3-Oxododecanoyl-[acyl-carrier protein] + H+ + NADPH ⇌ (R)-3-Hydroxydodecanoyl-[acyl-carrier protein] + NADP+  (cytosol)
   Genes: fabG [WP_003019871_1] or CGC63_RS13335 [WP_003023072_1]

18. 3-hydroxyacyl-[acyl-carrier-protein] dehydratase (n-C12:0) (3HAD120), EC 4.2.1.59
   (R)-3-Hydroxydodecanoyl-[acyl-carrier protein] → H2O + Trans-Dodec-2-enoyl-[acyl-carrier protein]  (cytosol)
   Genes: fabZ [WP_003019878_1]

19. Enoyl-[acyl-carrier-protein] reductase (NADH) (n-C12:0) (EAR120x), EC 2.3.1.-
   H+ + NADH + Trans-Dodec-2-enoyl-[acyl-carrier protein] → Dodecanoyl-ACP (n-C12:0ACP) + NAD+  (cytosol)

20. 3-oxoacyl-[acyl-carrier-protein] synthase (n-C14:0) (3OAS140), EC 2.3.1.86
   Dodecanoyl-ACP (n-C12:0ACP) + H+ + Malonyl-[acyl-carrier protein] → 3-Oxotetradecanoyl-[acyl-carrier protein] + Acyl carrier protein + CO2  (cytosol)
   Genes: fabF [WP_003019874_1] or CGC63_RS05820 [WP_004222655_1]

21. 3-oxoacyl-[acyl-carrier-protein] reductase (n-C14:0) (3OAR140), EC 2.3.1.86
   3-Oxotetradecanoyl-[acyl-carrier protein] + H+ + NADPH ⇌ (R)-3-Hydroxytetradecanoyl-[acyl-carrier protein] + NADP+  (cytosol)
   Genes: fabG [WP_003019871_1] or CGC63_RS13335 [WP_003023072_1]

22. 3-hydroxyacyl-[acyl-carrier-protein] dehydratase (n-C14:0) (3HAD140), EC 4.2.1.59
   (R)-3-Hydroxytetradecanoyl-[acyl-carrier protein] → H2O + Trans-Tetradec-2-enoyl-[acyl-carrier protein]  (cytosol)
   Genes: fabZ [WP_003019878_1]

23. Enoyl-[acyl-carrier-protein] reductase (NADPH) (n-C14:0) (EAR140y), EC 2.3.1.86
   H+ + NADPH + Trans-Tetradec-2-enoyl-[acyl-carrier protein] → Myristoyl-ACP (n-C14:0ACP) + NADP+  (cytosol)

24. 3-oxoacyl-[acyl-carrier-protein] synthase (n-C16:0) (3OAS160), EC 2.3.1.86
   H+ + Malonyl-[acyl-carrier protein] + Myristoyl-ACP (n-C14:0ACP) → 3-Oxohexadecanoyl-[acyl-carrier protein] + Acyl carrier protein + CO2  (cytosol)
   Genes: fabF [WP_003019874_1] or CGC63_RS05820 [WP_004222655_1]

25. 3-oxoacyl-[acyl-carrier-protein] reductase (n-C16:0) (3OAR160), EC 2.3.1.86
   3-Oxohexadecanoyl-[acyl-carrier protein] + H+ + NADPH ⇌ R-3-hydroxypalmitoyl-[acyl-carrier protein] + NADP+  (cytosol)
   Genes: fabG [WP_003019871_1] or CGC63_RS13335 [WP_003023072_1]

26. 3-hydroxyacyl-[acyl-carrier-protein] dehydratase (n-C16:0) (3HAD160), EC 4.2.1.59
   R-3-hydroxypalmitoyl-[acyl-carrier protein] → H2O + Trans-Hexadec-2-enoyl-[acyl-carrier protein]  (cytosol)
   Genes: fabZ [WP_003019878_1]

27. Enoyl-[acyl-carrier-protein] reductase (NADH) (n-C16:0) (EAR160x), EC 1.3.1.9
   H+ + NADH + Trans-Hexadec-2-enoyl-[acyl-carrier protein] → NAD+ + Palmitoyl-ACP (n-C16:0ACP)  (cytosol)

28. 3-oxoacyl-[acyl-carrier-protein] synthase (n-C18:0) (3OAS180), EC 2.3.1.41
   H+ + Malonyl-[acyl-carrier protein] + Palmitoyl-ACP (n-C16:0ACP) → 3-Oxooctadecanoyl-[acyl-carrier protein] + Acyl carrier protein + CO2  (cytosol)
   Genes: fabF [WP_003019874_1] or CGC63_RS05820 [WP_004222655_1]

29. 3-oxoacyl-[acyl-carrier-protein] reductase (n-C18:0) (3OAR180), EC 1.1.1.100
   3-Oxooctadecanoyl-[acyl-carrier protein] + H+ + NADPH ⇌ (R)-3-Hydroxyoctadecanoyl-[acyl-carrier protein] + NADP+  (cytosol)
   Genes: fabG [WP_003019871_1] or CGC63_RS13335 [WP_003023072_1]

30. 3-hydroxyacyl-[acyl-carrier-protein] dehydratase (n-C18:0) (3HAD180), EC 4.2.1.61
   (R)-3-Hydroxyoctadecanoyl-[acyl-carrier protein] → H2O + Trans-octadec-2-enoyl-[acyl-carrier protein]  (cytosol)
   Genes: fabZ [WP_003019878_1]

31. Enoyl-[acyl-carrier-protein] reductase (NADPH) (n-C18:0) (EAR180y), EC 1.3.1.10
   H+ + NADPH + Trans-octadec-2-enoyl-[acyl-carrier protein] → NADP+ + Octadecanoyl-ACP (n-C18:0ACP)  (cytosol)

32. Acyl-[acyl-carrier-protein] synthetase (n-C14:0) (AACPS1), EC 6.2.1.20
   Acyl carrier protein + ATP + Tetradecanoate (n-C14:0) → AMP + Myristoyl-ACP (n-C14:0ACP) + Diphosphate  (cytosol)

33. Acyl-[acyl-carrier-protein] synthetase  (n-C16:0) (AACPS3), EC 6.2.1.20
   Acyl carrier protein + ATP + Hexadecanoate (n-C16:0) → AMP + Palmitoyl-ACP (n-C16:0ACP) + Diphosphate  (cytosol)

34. Acyl-[acyl-carrier-protein] synthetase  (n-C16:1) (AACPS4)
   Acyl carrier protein + ATP + Hexadecenoate (n-C16:1) → AMP + Cis-hexadec-9-enoyl-[acyl-carrier protein] (n-C16:1) + Diphosphate  (cytosol)

35. 3-oxoacyl-[acyl-carrier-protein] synthase (n-C18:1) (3OAS181), EC 2.3.1.179
   H+ + Cis-hexadec-9-enoyl-[acyl-carrier protein] (n-C16:1) + Malonyl-[acyl-carrier protein] → 3-oxo-cis-vacc-11-enoyl-[acyl-carrier protein] + Acyl carrier protein + CO2  (cytosol)
   Genes: fabF [WP_003019874_1] or CGC63_RS05820 [WP_004222655_1]

36. 3-oxoacyl-[acyl-carrier-protein] reductase (n-C18:1) (3OAR181), EC 1.1.1.100
   3-oxo-cis-vacc-11-enoyl-[acyl-carrier protein] + H+ + NADPH → (R)-3-hydroxy-cis-vacc-11-enoyl-[acyl-carrier protein] + NADP+  (cytosol)
   Genes: fabG [WP_003019871_1] or CGC63_RS13335 [WP_003023072_1]

37. 3-hydroxyacyl-[acyl-carrier-protein] dehydratase (n-C18:1) (3HAD181), EC 4.2.1.61
   (R)-3-hydroxy-cis-vacc-11-enoyl-[acyl-carrier protein] → H2O + Trans-3-cis-11-vacceoyl-[acyl-carrier protein]  (cytosol)
   Genes: fabZ [WP_003019878_1]

38. Enoyl-[acyl-carrier-protein] reductase (NADPH) (n-C18:1) (EAR181y), EC 1.3.1.10
   H+ + NADPH + Trans-3-cis-11-vacceoyl-[acyl-carrier protein] → NADP+ + Cis-octadec-11-enoyl-[acyl-carrier protein] (n-C18:1)  (cytosol)

39. Acyl-[acyl-carrier-protein] synthetase  (n-C18:1) (AACPS5)
   Acyl carrier protein + ATP + Octadecenoate (n-C18:1) → AMP + Cis-octadec-11-enoyl-[acyl-carrier protein] (n-C18:1) + Diphosphate  (cytosol)

40. Acyl-[acyl-carrier-protein] synthetase  (n-C18:0) (AACPS6), EC 6.2.1.20
   Acyl carrier protein + ATP + Octadecanoate (n-C18:0) → AMP + Octadecanoyl-ACP (n-C18:0ACP) + Diphosphate  (cytosol)

41. Acyl-[acyl-carrier-protein] synthetase  (n-C12:0) (AACPS7), EC 6.2.1.
   Acyl carrier protein + ATP + Dodecanoate (n-C12:0) → AMP + Dodecanoyl-ACP (n-C12:0ACP) + Diphosphate  (cytosol)

42. Trans-2-decenoyl-ACP isomerase (T2DECAI)
   Trans-Dec-2-enoyl-[acyl-carrier protein] ⇌ Cis-dec-3-enoyl-[acyl-carrier protein] (n-C10:1)  (cytosol)

43. 3-oxoacyl-[acyl-carrier-protein] synthase (n-C12:1) (3OAS121), EC 2.3.1.41
   Cis-dec-3-enoyl-[acyl-carrier protein] (n-C10:1) + H+ + Malonyl-[acyl-carrier protein] → 3-oxo-cis-dodec-5-enoyl-[acyl-carrier protein] + Acyl carrier protein + CO2  (cytosol)
   Genes: fabF [WP_003019874_1] or CGC63_RS05820 [WP_004222655_1]

44. 3-oxoacyl-[acyl-carrier-protein] reductase (n-C12:1) (3OAR121), EC 1.1.1.100
   3-oxo-cis-dodec-5-enoyl-[acyl-carrier protein] + H+ + NADPH → (R)-3-hydroxy-cis-dodec-5-enoyl-[acyl-carrier protein] + NADP+  (cytosol)
   Genes: fabG [WP_003019871_1] or CGC63_RS13335 [WP_003023072_1]

45. 3-hydroxyacyl-[acyl-carrier-protein] dehydratase (n-C12:1) (3HAD121), EC 4.2.1.61
   (R)-3-hydroxy-cis-dodec-5-enoyl-[acyl-carrier protein] → H2O + Trans-3-cis-5-dodecenoyl-[acyl-carrier protein]  (cytosol)
   Genes: fabZ [WP_003019878_1]

46. Enoyl-[acyl-carrier-protein] reductase (NADPH) (n-C12:1) (EAR121y), EC 1.3.1.10
   H+ + NADPH + Trans-3-cis-5-dodecenoyl-[acyl-carrier protein] → Cis-dodec-5-enoyl-[acyl-carrier protein] (n-C12:1) + NADP+  (cytosol)

47. 3-oxoacyl-[acyl-carrier-protein] synthase (n-C14:1) (3OAS141), EC 2.3.1.41
   Cis-dodec-5-enoyl-[acyl-carrier protein] (n-C12:1) + H+ + Malonyl-[acyl-carrier protein] → 3-oxo-cis-myristol-7-eoyl-[acyl-carrier protein] + Acyl carrier protein + CO2  (cytosol)
   Genes: fabF [WP_003019874_1] or CGC63_RS05820 [WP_004222655_1]

48. 3-oxoacyl-[acyl-carrier-protein] reductase (n-C14:1) (3OAR141), EC 1.1.1.100
   3-oxo-cis-myristol-7-eoyl-[acyl-carrier protein] + H+ + NADPH → (R)-3-hydroxy-cis-myristol-7-eoyl-[acyl-carrier protein] + NADP+  (cytosol)
   Genes: fabG [WP_003019871_1] or CGC63_RS13335 [WP_003023072_1]

49. 3-hydroxyacyl-[acyl-carrier-protein] dehydratase (n-C14:1) (3HAD141), EC 4.2.1.61
   (R)-3-hydroxy-cis-myristol-7-eoyl-[acyl-carrier protein] → H2O + Trans-3-cis-7-myristoleoyl-[acyl-carrier protein]  (cytosol)
   Genes: fabZ [WP_003019878_1]

50. Enoyl-[acyl-carrier-protein] reductase (NADPH) (n-C14:1) (EAR141y), EC 1.3.1.10
   H+ + NADPH + Trans-3-cis-7-myristoleoyl-[acyl-carrier protein] → NADP+ + Cis-tetradec-7-enoyl-[acyl-carrier protein] (n-C14:1)  (cytosol)

51. 3-oxoacyl-[acyl-carrier-protein] synthase (n-C16:1) (3OAS161), EC 2.3.1.41
   H+ + Malonyl-[acyl-carrier protein] + Cis-tetradec-7-enoyl-[acyl-carrier protein] (n-C14:1) → 3-oxo-cis-palm-9-eoyl-[acyl-carrier protein] + Acyl carrier protein + CO2  (cytosol)
   Genes: fabF [WP_003019874_1] or CGC63_RS05820 [WP_004222655_1]

52. 3-oxoacyl-[acyl-carrier-protein] reductase (n-C16:1) (3OAR161), EC 1.1.1.100
   3-oxo-cis-palm-9-eoyl-[acyl-carrier protein] + H+ + NADPH → (R)-3-hydroxy-cis-palm-9-eoyl-[acyl-carrier protein] + NADP+  (cytosol)
   Genes: fabG [WP_003019871_1] or CGC63_RS13335 [WP_003023072_1]

53. 3-hydroxyacyl-[acyl-carrier-protein] dehydratase (n-C16:1) (3HAD161), EC 4.2.1.61
   (R)-3-hydroxy-cis-palm-9-eoyl-[acyl-carrier protein] → H2O + Trans-3-cis-9-palmitoleoyl-[acyl-carrier protein]  (cytosol)
   Genes: fabZ [WP_003019878_1]

54. Enoyl-[acyl-carrier-protein] reductase (NADH) (n-C16:1) (EAR161x), EC 1.3.1.9
   H+ + NADH + Trans-3-cis-9-palmitoleoyl-[acyl-carrier protein] → Cis-hexadec-9-enoyl-[acyl-carrier protein] (n-C16:1) + NAD+  (cytosol)

55. D-alanine-D-alanine ligase (reversible) (ALAALAr), EC 6.3.2.4
   2 D-Alanine + ATP ⇌ ADP + D-Alanyl-D-alanine + H+ + Phosphate  (cytosol)
   Genes: CGC63_RS01735 [WP_004221543_1]

56. UDP-N-acetylmuramoyl-L-alanyl-D-glutamyl-meso-2,6-diaminopimeloyl-D-alanyl-D-alanine synthetase (UGMDDS), EC 6.3.2.10
   D-Alanyl-D-alanine + ATP + UDP-N-acetylmuramoyl-L-alanyl-D-gamma-glutamyl-meso-2,6-diaminopimelate → ADP + H+ + Phosphate + UDP-N-acetylmuramoyl-L-alanyl-D-glutamyl-meso-2,6-diaminopimeloyl-D-alanyl-D-alanine  (cytosol)
   Genes: CGC63_RS01740 [WP_004221540_1]

57. Phospho-N-acetylmuramoyl-pentapeptide-transferase (meso-2,6-diaminopimelate) (PAPPT3), EC 2.7.8.13
   Undecaprenyl phosphate + UDP-N-acetylmuramoyl-L-alanyl-D-glutamyl-meso-2,6-diaminopimeloyl-D-alanyl-D-alanine → Undecaprenyl-diphospho-N-acetylmuramoyl-L-alanyl-D-glutamyl-meso-2,6-diaminopimeloyl-D-alanyl-D-alanine + UMP  (cytosol)
   Genes: mraY [WP_004222910_1]

58. UDP-N-acetylglucosamine-N-acetylmuramyl-(pentapeptide)pyrophosphoryl-undecaprenol N-acetylglucosamine transferase (UAGPT3), EC 2.4.1.227
   UDP-N-acetyl-D-glucosamine + Undecaprenyl-diphospho-N-acetylmuramoyl-L-alanyl-D-glutamyl-meso-2,6-diaminopimeloyl-D-alanyl-D-alanine → H+ + Undecaprenyl-diphospho-N-acetylmuramoyl-(N-acetylglucosamine)-L-ala-D-glu-meso-2,6-diaminopimeloyl-D-ala-D-ala + UDP  (cytosol)
   Genes: CGC63_RS11480 [WP_003019533_1] or CGC63_RS13670 [WP_004220384_1]

59. Ethanolamine ammonia-lyase (ETHAAL), EC 4.3.1.7
   Ethanolamine → Acetaldehyde + Ammonium  (cytosol)

60. Fatty-acid-CoA thioesterase (octadecanoate) (FACOAE180), EC 3.1.2.2
   H2O + Stearoyl-CoA (n-C18:0CoA) → CoA + H+ + Octadecanoate (n-C18:0)  (cytosol)

61. Fatty-acid-CoA ligase (hexadecenoate transport via vectoral Co-A coupling) (FACOAL161t2pp)
   ATP [cytosol] + CoA [cytosol] + H+ [periplasm] + Hexadecenoate (n-C16:1) [periplasm] → AMP [cytosol] + H+ [cytosol] + Hexadecenoyl-CoA (n-C16:1CoA) [cytosol] + Diphosphate [cytosol]

62. Fatty-acid-CoA thioesterase (hexadecenoate) (FACOAE161)
   H2O + Hexadecenoyl-CoA (n-C16:1CoA) → CoA + H+ + Hexadecenoate (n-C16:1)  (cytosol)

63. Fatty-acid-CoA ligase (octadecenoate transport via vectoral Co-A coupling) (FACOAL181t2pp)
   ATP [cytosol] + CoA [cytosol] + H+ [periplasm] + Octadecenoate (n-C18:1) [periplasm] → AMP [cytosol] + H+ [cytosol] + Octadecenoyl-CoA (n-C18:1CoA) [cytosol] + Diphosphate [cytosol]

64. Glucosamine-1-phosphate N-acetyltransferase (G1PACT), EC 2.3.1.157
   Acetyl-CoA + D-Glucosamine 1-phosphate → N-Acetyl-D-glucosamine 1-phosphate + CoA + H+  (cytosol)
   Genes: CGC63_RS08715 [WP_003021052_1] or CGC63_RS00545 [WP_040351254_1]

65. UDP-N-acetylglucosamine diphosphorylase (UAGDP), EC 2.7.7.23
   N-Acetyl-D-glucosamine 1-phosphate + H+ + UTP → Diphosphate + UDP-N-acetyl-D-glucosamine  (cytosol)
   Genes: CGC63_RS08715 [WP_003021052_1] or CGC63_RS00545 [WP_040351254_1]

66. UDP-N-acetylglucosamine 1-carboxyvinyltransferase (UAGCVT), EC 2.5.1.7
   Phosphoenolpyruvate + UDP-N-acetyl-D-glucosamine → Phosphate + UDP-N-acetyl-3-O-(1-carboxyvinyl)-D-glucosamine  (cytosol)
   Genes: CGC63_RS00640 [WP_003023146_1] or WP_004222900.1

67. UDP-N-acetylenolpyruvoylglucosamine reductase (UAPGR), EC 1.3.1.98
   H+ + NADPH + UDP-N-acetyl-3-O-(1-carboxyvinyl)-D-glucosamine → NADP+ + UDP-N-acetylmuramate  (cytosol)
   Genes: murB [WP_003022833_1]

68. UDP-N-acetylmuramoyl-L-alanine synthetase (UAMAS), EC 6.3.2.8
   L-Alanine + ATP + UDP-N-acetylmuramate → ADP + H+ + Phosphate + UDP-N-acetylmuramoyl-L-alanine  (cytosol)
   Genes: murC [WP_009246871_1]

69. UDP-N-acetylmuramoyl-L-alanyl-D-glutamate synthetase (UAMAGS), EC 6.3.2.9
   ATP + D-Glutamate + UDP-N-acetylmuramoyl-L-alanine → ADP + H+ + Phosphate + UDP-N-acetylmuramoyl-L-alanyl-D-glutamate  (cytosol)
   Genes: murD [WP_004222907_1]

70. UDP-N-acetylmuramoyl-L-alanyl-D-glutamyl-meso-2,6-diaminopimelate synthetase (UAAGDS), EC 6.3.2.13
   Meso-2,6-Diaminoheptanedioate + ATP + UDP-N-acetylmuramoyl-L-alanyl-D-glutamate → ADP + H+ + Phosphate + UDP-N-acetylmuramoyl-L-alanyl-D-gamma-glutamyl-meso-2,6-diaminopimelate  (cytosol)
   Genes: CGC63_RS10965 [WP_003019780_1] or CGC63_RS13185 [WP_003023014_1]

71. Alpha-D-glucose cytidylyltransferase (G1PCTYT), EC 2.7.7.33
   CTP + D-Glucose 1-phosphate + H+ ⇌ Diphosphate + CDP-glucose  (cytosol)
   Genes: WP_009246375.1

72. CDP glucose 4 6 dehydratase (CDPGLC46DH), EC 4.2.1.45
   CDP-glucose → H2O + CDP-4-dehydro-6-deoxy-D-glucose  (cytosol)

73. CDP 4 dehydro 6 deoxyglucose reductase (CDP4D6DGLCRx)
   H+ + NADH + CDP-4-dehydro-6-deoxy-D-glucose → H2O + NAD+ + CDP-4-dehydro-3-6-dideoxy-D-glucose  (cytosol)

74. CDP abequose synthase (CDPABEQS)
   H+ + NADH + CDP-4-dehydro-3-6-dideoxy-D-glucose → NAD+ + CDP-abequose  (cytosol)

75. Abequosyl transferase (UDCPAT)
   CDP-abequose + Undecaprenyl diphosphate galactose-rhamnose-mannose → CDP + H+ + Undecaprenyl diphosphate galactose-rhamnose-mannose-abequose  (cytosol)

76. O-antigen Acetyl-Transferase (OACT)
   Acetyl-CoA + Undecaprenyl diphosphate galactose-rhamnose-mannose-abequose → CoA + Undecaprenyl diphosphate galactose-rhamnose-mannose-abequose-acetyl  (cytosol)

77. Glucose-1-phosphate thymidylyltransferase (G1PTT), EC 2.7.7.24
   DTTP + D-Glucose 1-phosphate + H+ → DTDPglucose + Diphosphate  (cytosol)
   Genes: WP_009246375.1

78. DTDPglucose 4,6-dehydratase (TDPGDH), EC 4.2.1.46
   DTDPglucose → DTDP-4-dehydro-6-deoxy-D-glucose + H2O  (cytosol)
   Genes: WP_003021983.1

79. DTDP-4-dehydrorhamnose 3,5-epimerase (TDPDRE), EC 5.1.3.13
   DTDP-4-dehydro-6-deoxy-D-glucose → DTDP-4-dehydro-6-deoxy-L-mannose  (cytosol)

80. DTDP-4-dehydrorhamnose reductase (TDPDRR), EC 1.1.1.133
   DTDP-4-dehydro-6-deoxy-L-mannose + H+ + NADPH → DTDP-L-rhamnose + NADP+  (cytosol)

81. Rhamnosyl transferase (UDCPRT)
   DTDP-L-rhamnose + Undecaprenyl diphosphate galactose → DTDP + H+ + Undecaprenyl diphosphate galactose-rhamnose  (cytosol)

82. Mannosyl transferase (UDCPMT)
   GDP-D-mannose + Undecaprenyl diphosphate galactose-rhamnose → GDP + H+ + Undecaprenyl diphosphate galactose-rhamnose-mannose  (cytosol)

83. UTP-glucose-1-phosphate uridylyltransferase (irreversible) (GALUi), EC 2.7.7.9
   D-Glucose 1-phosphate + H+ + UTP → Diphosphate + UDPglucose  (cytosol)
   Genes: CGC63_RS00550 [WP_003023168_1] or CGC63_RS00545 [WP_040351254_1]

84. Glutamine-fructose-6-phosphate transaminase (GF6PTA), EC 2.6.1.16
   D-Fructose 6-phosphate + L-Glutamine → D-Glucosamine 6-phosphate + L-Glutamate  (cytosol)
   Genes: glmS [WP_003023166_1]

85. Phosphoglucosamine mutase (PGAMT), EC 5.4.2.10
   D-Glucosamine 1-phosphate ⇌ D-Glucosamine 6-phosphate  (cytosol)
   Genes: glmM [WP_004223087_1]

86. Glutamate racemase (GLUR), EC 5.1.1.3
   D-Glutamate ⇌ L-Glutamate  (cytosol)
   Genes: murI [WP_004221513_1]

87. Murein D,D-carboxypeptidase (murein5p3p) (periplasm) (MDDCP5ex), EC 3.4.16.4
   H2O + Two linked disacharide pentapeptide and tripeptide murein units (uncrosslinked, middle of chain) → D-Alanine + Two linked disacharide tetrapeptide and tripeptide murein units (uncrosslinked, middle of chain)  (extracellular space)
   Genes: CGC63_RS07045 [WP_004221937_1] or CGC63_RS06500 [WP_004222292_1]

88. Myo-inositol 1-phosphatase (MI1PP), EC 3.1.3.25
   H2O + 1D-myo-Inositol 1-phosphate → Myo-Inositol + Phosphate  (cytosol)
   Genes: CGC63_RS07760 [WP_040351139_1]

89. Murein polymerizing transglycosylase (MPTGex)
   2 Undecaprenyl-diphospho-N-acetylmuramoyl-(N-acetylglucosamine)-L-ala-D-glu-meso-2,6-diaminopimeloyl-D-ala-D-ala → 2 H+ + Two linked disacharide pentapeptide murein units (uncrosslinked, middle of chain) + 2 Undecaprenyl diphosphate  (extracellular space)
   Genes: CGC63_RS03375 [WP_004220733_1]

90. Murein crosslinking transpeptidase 1A:(A2pm->D-ala) (periplasm) (MCTP1Aex)
   Two linked disacharide pentapeptide murein units (uncrosslinked, middle of chain) → D-Alanine + Two disacharide linked murein units, pentapeptide crosslinked tetrapeptide (A2pm->D-ala) (middle of chain)  (extracellular space)
   Genes: CGC63_RS03375 [WP_004220733_1]

91. Murein D,D-carboxypeptidase (murein5px4p) (periplasm) (MDDCP1ex), EC 3.4.16.4
   H2O + Two disacharide linked murein units, pentapeptide crosslinked tetrapeptide (A2pm->D-ala) (middle of chain) → D-Alanine + Two disacharide linked murein units, tetrapeptide corsslinked tetrapeptide (A2pm->D-ala) (middle of chain)  (extracellular space)
   Genes: CGC63_RS07045 [WP_004221937_1] or CGC63_RS06500 [WP_004222292_1]

92. Murein crosslinking transpeptidase 1B:(A2pm->A2pm) (periplasm) (MCTP1Bex)
   Two linked disacharide pentapeptide murein units (uncrosslinked, middle of chain) → D-Alanyl-D-alanine + Two disacharide linked murein units, pentapeptide corsslinked tripeptide (A2pm->A2pm) (middle of chain)  (extracellular space)
   Genes: CGC63_RS03375 [WP_004220733_1]

93. Murein D,D-carboxypeptidase (murein5p5p) (periplasm) (MDDCP3ex), EC 3.4.16.4
   H2O + Two linked disacharide pentapeptide murein units (uncrosslinked, middle of chain) → D-Alanine + Two linked disacharide pentapeptide and tetrapeptide murein units (uncrosslinked, middle of chain)  (extracellular space)
   Genes: CGC63_RS07045 [WP_004221937_1] or CGC63_RS06500 [WP_004222292_1]

94. Murein D,D-carboxypeptidase (murein5p4p) (periplasm) (MDDCP4ex), EC 3.4.16.4
   H2O + Two linked disacharide pentapeptide and tetrapeptide murein units (uncrosslinked, middle of chain) → D-Alanine + Two linked disacharide tetrapeptide murein units (uncrosslinked, middle of chain)  (extracellular space)
   Genes: CGC63_RS07045 [WP_004221937_1] or CGC63_RS06500 [WP_004222292_1]

95. Murein polymerizing transglycosylase 2 (three linked units) (MPTG2ex)
   Two linked disacharide pentapeptide murein units (uncrosslinked, middle of chain) + Undecaprenyl-diphospho-N-acetylmuramoyl-(N-acetylglucosamine)-L-ala-D-glu-meso-2,6-diaminopimeloyl-D-ala-D-ala → H+ + Three linked disacharide pentapeptide murein units (uncrosslinked, middle of chain) + Undecaprenyl diphosphate  (extracellular space)
   Genes: CGC63_RS03375 [WP_004220733_1]

96. Murein crosslinking transpeptidase 1A:(A2pm->D-ala) (periplasm) (MCTP2Aex)
   Three linked disacharide pentapeptide murein units (uncrosslinked, middle of chain) → 2 D-Alanine + Three disacharide linked murein units (pentapeptide crosslinked tetrapeptide (A2pm->D-ala) tetrapeptide corsslinked tetrapeptide (A2pm->D-ala)) (middle of chain)  (extracellular space)
   Genes: CGC63_RS03375 [WP_004220733_1]

97. Murein D,D-carboxypeptidase (murein5px4px4p) (periplasm) (MDDCP2ex), EC 3.4.16.4
   H2O + Three disacharide linked murein units (pentapeptide crosslinked tetrapeptide (A2pm->D-ala) tetrapeptide corsslinked tetrapeptide (A2pm->D-ala)) (middle of chain) → D-Alanine + Three disacharide linked murein units (tetrapeptide crosslinked tetrapeptide (A2pm->D-ala) & tetrapeptide corsslinked tetrapeptide (A2pm->D-ala)) (middle of chain)  (extracellular space)
   Genes: CGC63_RS07045 [WP_004221937_1] or CGC63_RS06500 [WP_004222292_1]

98. Undecaprenyl-diphosphatase (periplasm) (UDCPDPex)
   H2O + Undecaprenyl diphosphate → H+ + Phosphate + Undecaprenyl phosphate  (extracellular space)
   Genes: CGC63_RS04250 [WP_003023245_1] or CGC63_RS07485 [WP_004221735_1]

99. Undecaprenyl-diphosphatase (UDCPDP)
   H2O + Undecaprenyl diphosphate → H+ + Phosphate + Undecaprenyl phosphate  (cytosol)
   Genes: CGC63_RS04250 [WP_003023245_1] or CGC63_RS07485 [WP_004221735_1]

100. Undecaprenol-phosphate galactosephosphotransferase (UDCPGT)
   2 H+ + Undecaprenyl phosphate + UDPgalactose → UMP + Undecaprenyl diphosphate galactose  (cytosol)

Genes: fabZ, fabG, CGC63_RS13335, fabF, CGC63_RS05820, CGC63_RS01735, CGC63_RS08715, CGC63_RS00545, WP_009246375.1, CGC63_RS00550, glmS, murI, CGC63_RS03375, CGC63_RS07045, CGC63_RS06500, CGC63_RS07760, mraY, glmM, WP_003021983.1, CGC63_RS10965, CGC63_RS13185, CGC63_RS00640, WP_004222900.1, CGC63_RS11480, CGC63_RS13670, murD, murC, murB, CGC63_RS04250, CGC63_RS07485, CGC63_RS01740